Glutathione metabolism in Bacillus sp. OxB-1
Subsystem of KBase model GCF_000829195.1, a genome-scale metabolic model of Bacillus sp. OxB-1. It holds 3 reactions and 5 genes.
The model file names no subsystems; reactions are grouped by the subsystem or pathway that their identifiers have in BiGG, VMH, KEGG or MetaCyc, so a group may be only a fragment of its pathway.

- H2O + Cys-Gly <=> Glycine + L-Cysteine in the cytosol. L-cysteinylglycine dipeptidase (EC 3.4.11.1, 3.4.11.2, 3.4.11.23), encoded by OXB_RS01540 or (OXB_RS17715 and OXB_RS00345) or OXB_RS13840.
- L-Glutamate + Cys-Gly => H2O + GSH in the cytosol. glutathione gamma-glutamylaminopeptidase (EC 2.3.2.2, 3.4.19.13), no gene assigned.
- H2O2 + 2 GSH => 2 H2O + Oxidized glutathione in the cytosol. Glutathione:hydrogen-peroxide oxidoreductase (EC 1.11.1.9), encoded by OXB_RS06300.